One subsystem of Gut microbiome atlas model msp_0581, a genome-scale metabolic model of Firmicutes bacterium CAG:212 / [Clostridium] sp. 2789STDY5834871 (metagenomic species pangenome msp_0581): 14 reactions.
The model file names no subsystems; reactions are grouped by the subsystem or pathway that their identifiers have in BiGG, VMH, KEGG or MetaCyc, so a group may be only a fragment of its pathway.

1. D-Glucitol:NAD+ 2-oxidoreductase, EC 1.1.1.14, 1.1.1.15
   NAD + Sorbitol ⇌ NADH + H+ + D-Fructose  (cytosol)

2. Protein-N(pai)-phosphohistidine:sugar N(pai)-phosphotransferase, EC 2.7.1.69
   H+ + D-Fructose + Protein N-pros-phosphohistidine → D-fructose-1-phosphate + Protein histidine  (cytosol)

3. ATP:D-fructose-1-phosphate 6-phosphotransferase, EC 2.7.1.56
   ATP + D-fructose-1-phosphate → ADP + D-fructose-1,6-bisphosphate  (cytosol)

4. D-Fructose 1-phosphate D-glyceraldehyde-3-phosphate-lyase, EC 4.1.2.13
   D-fructose-1-phosphate → Glycerone-phosphate + D-Glyceraldehyde  (cytosol)

5. L-Fuculose-1-phosphate lactaldehyde-lyase, EC 4.1.2.17
   L-Fuculose1-phosphate ⇌ Glycerone-phosphate + L-Lactaldehyde  (cytosol)

6. L-Rhamnulose-1-phosphate lactaldehyde-lyase, EC 4.1.2.19
   L-Rhamnulose 1-phosphate ⇌ Glycerone-phosphate + L-Lactaldehyde  (cytosol)

7. GDPmannose 4,6-hydro-lyase, EC 4.2.1.47
   GDP-mannose → H2O + GDP-4-dehydro-D-rhamnose  (cytosol)

8. L-Rhamnose ketol-isomerase, EC 5.3.1.14
   L-Rhamnose ⇌ L-Rhamnulose  (cytosol)

9. ATP:L-rhamnulose 1-phosphotransferase, EC 2.7.1.5
   ATP + L-Rhamnulose ⇌ ADP + L-Rhamnulose 1-phosphate  (cytosol)

10. L-Fucose ketol-isomerase, EC 5.3.1.25
   L-Fucose ⇌ L-Fuculose  (cytosol)

11. ATP:L-fuculose 1-phosphotransferase, EC 2.7.1.51
   ATP + L-Fuculose → ADP + L-Fuculose1-phosphate  (cytosol)

12. Protein-N(pai)-phosphohistidine:sugar N(pai)-phosphotransferase, EC 2.7.1.69
   H+ + D-Mannose + Protein N-pros-phosphohistidine → D-mannose-6-phosphate + Protein histidine  (cytosol)

13. Protein-N(pai)-phosphohistidine:sugar N(pai)-phosphotransferase, EC 2.7.1.69
   H+ + D-Mannitol + Protein N-pros-phosphohistidine → D-mannitol-1-phosphate + Protein histidine  (cytosol)

14. Protein-N(pai)-phosphohistidine:sugar N(pai)-phosphotransferase, EC 2.7.1.69
   H+ + Sorbitol + Protein N-pros-phosphohistidine → Sorbitol 6-phosphate + Protein histidine  (cytosol)

Subsystem: Fructose and mannose metabolism